Reactions with no subsystem in an organism or community that the file does not name (part 1 of 4)
Subsystem of model_updatedBiggDatabase (BioSystemsUM/bit-analysis), a genome-scale metabolic model of an organism or community that the file does not name. It holds 599 reactions and 320 genes.

- acnam c N-Acetylneuraminate <-> acmana c N-Acetyl-D-mannosamine + pyr c Pyruvate in the cytosol. acnam c⇌acmana c+pyr c (EC 4.1.3.3), encoded by WP_014608458.
- pyr c Pyruvate + q8 c Ubiquinone-8 + h2o c H2O H2O -> ac c Acetate + co2 c CO2 CO2 + q8h2 c Ubiquinol-8 in the cytosol. h2o c+pyr c+q8 c→ac c+co2 c+q8h2 c, encoded by WP_014622011 or WP_002950643.
- achms c O Acetyl L homoserine C6H11NO4 + cys L c L-Cysteine <-> ac c Acetate + h c H+ + cyst L c L-Cystathionine in the cytosol. cys L c+achms c⇌ac c+cyst L c+h c (EC 2.5.1.48), encoded by WP_011681066 or WP_002946733 or WP_014621566.
- n6all26d c N6-Acetyl-LL-2,6-diaminoheptanedioate + h2o c H2O H2O <-> ac c Acetate + 26dap LL c LL-2,6-Diaminoheptanedioate in the cytosol. h2o c+n6all26d c⇌26dap LL c+ac c (EC 3.5.1.47), encoded by WP_014621327 or WP_011681671.
- ac c Acetate + atp c ATP C10H12N5O13P3 <-> adp c ADP C10H12N5O10P2 + actp c Acetyl phosphate in the cytosol. ac c+atp c⇌actp c+adp c (EC 2.7.2.1, 2.7.2.15), encoded by WP_011225271 or WP_014622001.
- pi c Phosphate + accoa c Acetyl-CoA <-> actp c Acetyl phosphate + coa c Coenzyme A in the cytosol. accoa c+pi c⇌actp c+coa c (EC 2.3.1.8), encoded by WP_024703942.
- pyr c Pyruvate + coa c Coenzyme A -> accoa c Acetyl-CoA + for c Formate in the cytosol. coa c+pyr c→accoa c+for c (EC 2.3.1.54), encoded by WP_011226473 and WP_002946980.
- accoa c Acetyl-CoA + gam1p c D-Glucosamine 1-phosphate -> h c H+ + acgam1p c N-Acetyl-D-glucosamine 1-phosphate + coa c Coenzyme A in the cytosol. accoa c+gam1p c→acgam1p c+coa c+h c (EC 2.3.1.4, 2.3.1.157), encoded by WP_011680891.
- utp c UTP C9H11N2O15P3 + h c H+ + acgam1p c N-Acetyl-D-glucosamine 1-phosphate -> uacgam c UDP-N-acetyl-D-glucosamine + ppi c Diphosphate in the cytosol. acgam1p c+h c+utp c→ppi c+uacgam c (EC 2.7.7.23), encoded by WP_011680891.
- h c H+ + nicrnt c Nicotinate D-ribonucleotide + atp c ATP C10H12N5O13P3 <-> dnad c Deamino-NAD+ + ppi c Diphosphate in the cytosol. atp c+h c+nicrnt c⇌dnad c+ppi c (EC 2.7.7.18, 2.7.7.1), encoded by WP_002951698.
- dnad c Deamino-NAD+ + atp c ATP C10H12N5O13P3 + nh4 c Ammonium -> amp c AMP C10H12N5O7P + h c H+ + nad c Nicotinamide adenine dinucleotide + ppi c Diphosphate in the cytosol. atp c+dnad c+nh4 c→amp c+h c+nad c+ppi c (EC 6.3.5.1, 6.3.1.5), encoded by WP_002949400.
- h c H+ + malACP c Malonyl-[acyl-carrier protein] + palmACP c Palmitoyl-ACP (n-C16:0ACP) -> co2 c CO2 CO2 + ACP c Acyl carrier protein + ocdcyaACP c Octadecynoyl ACP n C182ACP C29H51N2O8PRS + h2o c H2O H2O in the cytosol. h c+malACP c+palmACP c→ACP c+co2 c+h2o c+ocdcyaACP c, encoded by WP_011680780 and WP_002949780 and WP_002885470.
- accoa c Acetyl-CoA + ACP c Acyl carrier protein <-> acACP c Acetyl-ACP + coa c Coenzyme A in the cytosol. ACP c+accoa c⇌acACP c+coa c (EC 2.3.1.180, 2.3.1.179, 2.3.1.86, 2.3.1.85, 2.3.1.41, 2.3.1.38), encoded by WP_002949773 or WP_011680782.
- h c H+ + malACP c Malonyl-[acyl-carrier protein] + acACP c Acetyl-ACP -> actACP c Acetoacetyl-ACP + co2 c CO2 CO2 + ACP c Acyl carrier protein in the cytosol. acACP c+h c+malACP c→ACP c+actACP c+co2 c (EC 2.3.1.180, 2.3.1.179, 2.3.1.86, 2.3.1.85, 2.3.1.41), encoded by WP_011680782.
- ACP c Acyl carrier protein + malcoa c Malonyl CoA C24H33N7O19P3S <-> malACP c Malonyl-[acyl-carrier protein] + coa c Coenzyme A in the cytosol. ACP c+malcoa c⇌coa c+malACP c (EC 2.3.1.86, 2.3.1.85, 2.3.1.39), encoded by WP_014621184.
- accoa c Acetyl-CoA + gly c Glycine <-> 2aobut c L-2-Amino-3-oxobutanoate + coa c Coenzyme A in the cytosol. accoa c+gly c⇌2aobut c+coa c (EC 2.3.1.37, 2.3.1.29), encoded by WP_152902827.
- nadp c Nicotinamide adenine dinucleotide phosphate + athr L c L-Allo-threonine <-> h c H+ + nadph c Nicotinamide adenine dinucleotide phosphate - reduced + 2aobut c L-2-Amino-3-oxobutanoate in the cytosol. athr L c+nadp c⇌2aobut c+h c+nadph c (EC 1.1.1.381), encoded by WP_014621399.
- hom L c L-Homoserine + nadp c Nicotinamide adenine dinucleotide phosphate <-> h c H+ + nadph c Nicotinamide adenine dinucleotide phosphate - reduced + aspsa c L-Aspartate 4-semialdehyde in the cytosol. hom L c+nadp c⇌aspsa c+h c+nadph c (EC 1.1.1.3), encoded by WP_014621231.
- pi c Phosphate + nadp c Nicotinamide adenine dinucleotide phosphate + aspsa c L-Aspartate 4-semialdehyde <-> 4pasp c 4-Phospho-L-aspartate + h c H+ + nadph c Nicotinamide adenine dinucleotide phosphate - reduced in the cytosol. aspsa c+nadp c+pi c⇌4pasp c+h c+nadph c (EC 1.2.1.11), encoded by WP_014621738.
- asp L c L-Aspartate + atp c ATP C10H12N5O13P3 <-> 4pasp c 4-Phospho-L-aspartate + adp c ADP C10H12N5O10P2 in the cytosol. asp L c+atp c⇌4pasp c+adp c (EC 2.7.2.4), encoded by WP_002949766.
- nad c Nicotinamide adenine dinucleotide + mal L c L-Malate <-> h c H+ + nadh c Nicotinamide adenine dinucleotide - reduced + oaa c Oxaloacetate in the cytosol. mal L c+nad c⇌h c+nadh c+oaa c (EC 1.1.1.299, 1.1.1.37), encoded by WP_014621369 or WP_014621732.
- h c H+ + nadph c Nicotinamide adenine dinucleotide phosphate - reduced + 3oxdeacp c 3 Oxodecanoyl acyl carrier protein -> nadp c Nicotinamide adenine dinucleotide phosphate + 3hdeacp c 3R 3 Hydroxydecanoyl acyl carrier protein in the cytosol. h c+nadph c+3oxdeacp c→nadp c+3hdeacp c, encoded by WP_002949780.
- 3hdeacp c 3R 3 Hydroxydecanoyl acyl carrier protein -> h2o c H2O H2O + 2tdeacp c Trans Dec 2 enoyl acyl carrier protein in the cytosol. 3hdeacp c→h2o c+2tdeacp c, encoded by WP_002885470.
- nadp c Nicotinamide adenine dinucleotide phosphate + glyc3p c Glycerol 3-phosphate <-> h c H+ + nadph c Nicotinamide adenine dinucleotide phosphate - reduced + dhap c Dihydroxyacetone phosphate in the cytosol. glyc3p c+nadp c⇌dhap c+h c+nadph c (EC 1.1.1.94), encoded by WP_011226601.
- f1p c D-Fructose 1-phosphate <-> glyald c D-Glyceraldehyde + dhap c Dihydroxyacetone phosphate in the cytosol. f1p c⇌dhap c+glyald c (EC 4.1.2.13), encoded by WP_014608782.
- dhap c Dihydroxyacetone phosphate <-> g3p c Glyceraldehyde 3-phosphate in the cytosol. dhap c⇌g3p c (EC 5.3.1.1), encoded by WP_002946314.
- r5p c Alpha-D-Ribose 5-phosphate + xu5p D c D-Xylulose 5-phosphate <-> g3p c Glyceraldehyde 3-phosphate + s7p c Sedoheptulose 7-phosphate in the cytosol. r5p c+xu5p D c⇌g3p c+s7p c (EC 2.2.1.1), encoded by WP_011680734.
- pi c Phosphate + g3p c Glyceraldehyde 3-phosphate + nad c Nicotinamide adenine dinucleotide <-> 13dpg c 3-Phospho-D-glyceroyl phosphate + h c H+ + nadh c Nicotinamide adenine dinucleotide - reduced in the cytosol. g3p c+nad c+pi c⇌13dpg c+h c+nadh c (EC 1.2.1.59, 1.2.1.12), encoded by WP_014621967.
- 3pg c 3-Phospho-D-glycerate + atp c ATP C10H12N5O13P3 <-> 13dpg c 3-Phospho-D-glyceroyl phosphate + adp c ADP C10H12N5O10P2 in the cytosol. 3pg c+atp c⇌13dpg c+adp c (EC 2.7.2.3), encoded by WP_011681644.
- h c H+ + octacp c Octanoyl acyl carrier protein + malacp_c_Malonyl acyl carrier protein -> co2 c CO2 CO2 + 3oxdeacp c 3 Oxodecanoyl acyl carrier protein + acp c Acyl carrier Protein in the cytosol. h c+malacp c+octacp c→co2 c+3oxdeacp c+acp c, encoded by WP_011680782.
- acp c Acyl carrier Protein + malcoa c Malonyl CoA C24H33N7O19P3S -> malacp_c_Malonyl acyl carrier protein + coa c Coenzyme A in the cytosol. malcoa c+acp c→coa c+malacp c, encoded by WP_014621184.
- 2obut c 2-Oxobutanoate + coa c Coenzyme A -> for c Formate + ppcoa c Propanoyl-CoA in the cytosol. 2obut c+coa c→for c+ppcoa c (EC 2.3.1.54), encoded by WP_011226473 and WP_002946980.
- for c Formate + gar c N1-(5-Phospho-D-ribosyl)glycinamide + atp c ATP C10H12N5O13P3 -> pi c Phosphate + adp c ADP C10H12N5O10P2 + h c H+ + fgam c N2-Formyl-N1-(5-phospho-D-ribosyl)glycinamide in the cytosol. atp c+for c+gar c→adp c+fgam c+h c+pi c, encoded by WP_011225271.
- gar c N1-(5-Phospho-D-ribosyl)glycinamide + 10fthf c 10-Formyltetrahydrofolate <-> h c H+ + thf c 5,6,7,8-Tetrahydrofolate + fgam c N2-Formyl-N1-(5-phospho-D-ribosyl)glycinamide in the cytosol. 10fthf c+gar c⇌fgam c+h c+thf c (EC 2.1.2.2), encoded by WP_011225263.
- h c H+ + hdeacp c Hexadecanoyl acyl carrier protein + malacp_c_Malonyl acyl carrier protein -> co2 c CO2 CO2 + 3oxocdacp c 3 Oxooctadecanoyl acp + acp c Acyl carrier Protein in the cytosol. h c+hdeacp c+malacp c→co2 c+3oxocdacp c+acp c, encoded by WP_011680782.
- h c H+ + nadph c Nicotinamide adenine dinucleotide phosphate - reduced + 3oxocdacp c 3 Oxooctadecanoyl acp -> nadp c Nicotinamide adenine dinucleotide phosphate + 3hocdacp c 3R 3 Hydroxyoctadecanoyl acyl carrier protein in the cytosol. h c+nadph c+3oxocdacp c→nadp c+3hocdacp c, encoded by WP_002949780.
- 3hocdacp c 3R 3 Hydroxyoctadecanoyl acyl carrier protein -> 2tocdacp c Trans Octadec 2 enoyl acyl carrier protein + h2o c H2O H2O in the cytosol. 3hocdacp c→h2o c+2tocdacp c, encoded by WP_002885470.
- h c H+ + nadph c Nicotinamide adenine dinucleotide phosphate - reduced + 3ooctACP c 3-Oxooctanoyl-[acyl-carrier protein] <-> 3hoctACP c (R)-3-Hydroxyoctanoyl-[acyl-carrier protein] + nadp c Nicotinamide adenine dinucleotide phosphate in the cytosol. 3ooctACP c+h c+nadph c⇌3hoctACP c+nadp c (EC 1.1.1.100, 2.3.1.86, 2.3.1.85), encoded by WP_014621399 or WP_002949780.
- 3hoctACP c (R)-3-Hydroxyoctanoyl-[acyl-carrier protein] -> toct2eACP c Trans-Oct-2-enoyl-[acyl-carrier protein] + h2o c H2O H2O in the cytosol. 3hoctACP c→h2o c+toct2eACP c (EC 2.3.1.86, 2.3.1.85, 4.2.1.59, 4.2.1.58, 4.2.1.61), encoded by WP_002885470.
- nadp c Nicotinamide adenine dinucleotide phosphate + mlthf c 5,10-Methylenetetrahydrofolate <-> nadph c Nicotinamide adenine dinucleotide phosphate - reduced + methf c 5,10-Methenyltetrahydrofolate in the cytosol. mlthf c+nadp c⇌methf c+nadph c (EC 1.5.1.5), encoded by WP_014621350.
- h2o c H2O H2O + methf c 5,10-Methenyltetrahydrofolate <-> h c H+ + 10fthf c 10-Formyltetrahydrofolate in the cytosol. h2o c+methf c⇌10fthf c+h c (EC 3.5.4.9, 1.5.1.15), encoded by WP_014621350.
- mettrna c L-Methionyl-tRNA (Met) + 10fthf c 10-Formyltetrahydrofolate -> h c H+ + thf c 5,6,7,8-Tetrahydrofolate + fmettrna c N-Formylmethionyl-tRNA in the cytosol. 10fthf c+mettrna c→fmettrna c+h c+thf c (EC 2.1.2.9), encoded by WP_014608534.
- h c H+ + nadph c Nicotinamide adenine dinucleotide phosphate - reduced + gthox c Oxidized glutathione -> nadp c Nicotinamide adenine dinucleotide phosphate + 2 gthrd c Reduced glutathione in the cytosol. gthox c+h c+nadph c→2.0gthrd c+nadp c (EC 1.8.1.7), encoded by WP_014621191 or WP_014608095.
- mthgxl c Methylglyoxal + gthrd c Reduced glutathione -> lgt S c (R)-S-Lactoylglutathione in the cytosol. gthrd c+mthgxl c→lgt S c (EC 4.4.1.5), encoded by WP_002951541.
- glu L c L-Glutamate + nadp c Nicotinamide adenine dinucleotide phosphate + h2o c H2O H2O <-> akg c 2-Oxoglutarate + h c H+ + nadph c Nicotinamide adenine dinucleotide phosphate - reduced + nh4 c Ammonium in the cytosol. glu L c+h2o c+nadp c⇌akg c+h c+nadph c+nh4 c (EC 1.4.1.13, 1.4.1.3, 1.4.1.4), encoded by WP_011680803.
- akg c 2-Oxoglutarate + orn c Ornithine <-> glu L c L-Glutamate + glu5sa c L-Glutamate 5-semialdehyde in the cytosol. akg c+orn c⇌glu L c+glu5sa c (EC 2.6.1.13), encoded by WP_011680827.
- glu D c D-Glutamate <-> glu L c L-Glutamate in the cytosol. glu D c⇌glu L c (EC 5.1.1.3), encoded by WP_002949483.
- glu L c L-Glutamate + nad c Nicotinamide adenine dinucleotide + h2o c H2O H2O -> akg c 2-Oxoglutarate + h c H+ + nadh c Nicotinamide adenine dinucleotide - reduced + nh4 c Ammonium in the cytosol. glu L c+h2o c+nad c→akg c+h c+nadh c+nh4 c (EC 1.4.1.3, 1.4.1.4, 1.4.1.2), encoded by WP_011680803.
- nal2a6o c N-Acetyl-L-2-amino-6-oxopimelate + glu L c L-Glutamate <-> akg c 2-Oxoglutarate + n6all26d c N6-Acetyl-LL-2,6-diaminoheptanedioate in the cytosol. glu L c+nal2a6o c⇌akg c+n6all26d c, encoded by WP_011680827.
- akg c 2-Oxoglutarate + leu L c L-Leucine <-> glu L c L-Glutamate + 4mop c 4-Methyl-2-oxopentanoate in the cytosol. akg c+leu L c⇌4mop c+glu L c (EC 2.6.1.6, 2.6.1.42, 2.6.1.67), encoded by WP_014621339.
- phe L c L-Phenylalanine + 4mop c 4-Methyl-2-oxopentanoate <-> phpyr c Phenylpyruvate + leu L c L-Leucine in the cytosol. 4mop c+phe L c⇌leu L c+phpyr c, encoded by WP_011680586 or WP_014621227 or WP_014621460 or WP_011226456 or WP_011680761.
- tyr L c L-Tyrosine + 4mop c 4-Methyl-2-oxopentanoate <-> leu L c L-Leucine + 34hpp c 3-(4-Hydroxyphenyl)pyruvate in the cytosol. 4mop c+tyr L c⇌34hpp c+leu L c, encoded by WP_011680586 or WP_014621227 or WP_014621460 or WP_011226456 or WP_011680761.
- tyr L c L-Tyrosine + phpyr c Phenylpyruvate <-> 34hpp c 3-(4-Hydroxyphenyl)pyruvate + phe L c L-Phenylalanine in the cytosol. phpyr c+tyr L c⇌34hpp c+phe L c, encoded by WP_011680586 or WP_014621227 or WP_014621460 or WP_011226456 or WP_011680761.
- akg c 2-Oxoglutarate + tyr L c L-Tyrosine <-> glu L c L-Glutamate + 34hpp c 3-(4-Hydroxyphenyl)pyruvate in the cytosol. akg c+tyr L c⇌34hpp c+glu L c (EC 2.6.1.57, 2.6.1.5, 2.6.1.1, 2.6.1.9), encoded by WP_011680586 or WP_014621227 or WP_014621460 or WP_011226456 or WP_011680761.
- indpyr c Indolepyruvate C11H8NO3 + tyr L c L-Tyrosine <-> trp L c L-Tryptophan + 34hpp c 3-(4-Hydroxyphenyl)pyruvate in the cytosol. tyr L c+indpyr c⇌34hpp c+trp L c, encoded by WP_011680586 or WP_014621227 or WP_014621460 or WP_011226456 or WP_011680761.
- tyr L c L-Tyrosine + 3mop c (S)-3-Methyl-2-oxopentanoate <-> ile L c L-Isoleucine + 34hpp c 3-(4-Hydroxyphenyl)pyruvate in the cytosol. 3mop c+tyr L c⇌34hpp c+ile L c, encoded by WP_011680586 or WP_014621227 or WP_014621460 or WP_011226456 or WP_011680761.
- trp L c L-Tryptophan + 3mop c (S)-3-Methyl-2-oxopentanoate <-> indpyr c Indolepyruvate C11H8NO3 + ile L c L-Isoleucine in the cytosol. 3mop c+trp L c⇌ile L c+indpyr c, encoded by WP_011680586 or WP_014621227 or WP_014621460 or WP_011226456 or WP_011680761.
- ile L c L-Isoleucine + trnaile c TRNA(Ile) + atp c ATP C10H12N5O13P3 -> amp c AMP C10H12N5O7P + iletrna c L-Isoleucyl-tRNA(Ile) + ppi c Diphosphate in the cytosol. atp c+ile L c+trnaile c→amp c+iletrna c+ppi c (EC 6.1.1.5), encoded by WP_014621236 or WP_014621423.
- ppi c Diphosphate + h2o c H2O H2O -> 2 pi c Phosphate + h c H+ in the cytosol. h2o c+ppi c→h c+2.0pi c (EC 3.6.1.1), encoded by WP_011680773.
- 2 h c H+ + nadph c Nicotinamide adenine dinucleotide phosphate - reduced + malACP c Malonyl-[acyl-carrier protein] + palmACP c Palmitoyl-ACP (n-C16:0ACP) -> 3hoctaACP c (R)-3-Hydroxyoctadecanoyl-[acyl-carrier protein] + co2 c CO2 CO2 + ACP c Acyl carrier protein + nadp c Nicotinamide adenine dinucleotide phosphate in the cytosol. 2.0h c+malACP c+nadph c+palmACP c→3hoctaACP c+ACP c+co2 c+nadp c, encoded by WP_011680780 and WP_002949780 and WP_002885470.
- h c H+ + nadph c Nicotinamide adenine dinucleotide phosphate - reduced + 3ooctdACP c 3-Oxooctadecanoyl-[acyl-carrier protein] <-> 3hoctaACP c (R)-3-Hydroxyoctadecanoyl-[acyl-carrier protein] + nadp c Nicotinamide adenine dinucleotide phosphate in the cytosol. 3ooctdACP c+h c+nadph c⇌3hoctaACP c+nadp c (EC 1.1.1.100), encoded by WP_014621399 or WP_002949780.
- 3hoctaACP c (R)-3-Hydroxyoctadecanoyl-[acyl-carrier protein] -> toctd2eACP c Trans-octadec-2-enoyl-[acyl-carrier protein] + h2o c H2O H2O in the cytosol. 3hoctaACP c→h2o c+toctd2eACP c (EC 4.2.1.61), encoded by WP_002885470.
- h c H+ + nadph c Nicotinamide adenine dinucleotide phosphate - reduced + 2dhp c 2-Dehydropantoate <-> nadp c Nicotinamide adenine dinucleotide phosphate + pant R c (R)-Pantoate in the cytosol. 2dhp c+h c+nadph c⇌nadp c+pant R c (EC 1.1.1.169), encoded by WP_014621038.
- icit c Isocitrate + nadp c Nicotinamide adenine dinucleotide phosphate <-> akg c 2-Oxoglutarate + nadph c Nicotinamide adenine dinucleotide phosphate - reduced + co2 c CO2 CO2 in the cytosol. icit c+nadp c⇌akg c+co2 c+nadph c (EC 1.1.1.42), encoded by WP_014621727 or WP_011681247.
- akg c 2-Oxoglutarate + asp L c L-Aspartate <-> glu L c L-Glutamate + oaa c Oxaloacetate in the cytosol. akg c+asp L c⇌glu L c+oaa c (EC 2.6.1.1), encoded by WP_011680586 or WP_014621227 or WP_014621460 or WP_011226456 or WP_011680761 or WP_014621827.
- glu L c L-Glutamate + trnagln c TRNA(Gln) + atp c ATP C10H12N5O13P3 -> amp c AMP C10H12N5O7P + h c H+ + ppi c Diphosphate + glutrnagln c Glutamine tRNA charged with glutamate in the cytosol. atp c+glu L c+trnagln c→amp c+h c+ppi c+glutrnagln c, encoded by WP_002953532.
- glutrnagln c Glutamine tRNA charged with glutamate + atp c ATP C10H12N5O13P3 + nh4 c Ammonium -> amp c AMP C10H12N5O7P + h c H+ + ppi c Diphosphate + glntrna c L-Glutaminyl-tRNA(Gln) in the cytosol. atp c+nh4 c+glutrnagln c→amp c+glntrna c+h c+ppi c, encoded by WP_002884769 and WP_014608642 and WP_014608641.
- arachACP c Eicosanoyl-ACP (n-C20:0) + 2 h c H+ + nadph c Nicotinamide adenine dinucleotide phosphate - reduced + malACP c Malonyl-[acyl-carrier protein] -> co2 c CO2 CO2 + ACP c Acyl carrier protein + nadp c Nicotinamide adenine dinucleotide phosphate + beheneACP c Dosa-11-enoyl-ACP (n-C20:1) + h2o c H2O H2O in the cytosol. 2.0h c+malACP c+nadph c+arachACP c→ACP c+co2 c+h2o c+nadp c+beheneACP c, encoded by WP_011680780 and WP_002949780 and WP_002885470.
- actACP c Acetoacetyl-ACP + h c H+ + nadph c Nicotinamide adenine dinucleotide phosphate - reduced <-> nadp c Nicotinamide adenine dinucleotide phosphate + 3haACP c (3R)-3-Hydroxyacyl-[acyl-carrier protein] in the cytosol. actACP c+h c+nadph c⇌3haACP c+nadp c (EC 1.1.1.100), encoded by WP_014621399 or WP_002949780.
- 3haACP c (3R)-3-Hydroxyacyl-[acyl-carrier protein] -> but2eACP c But-2-enoyl-[acyl-carrier protein] + h2o c H2O H2O in the cytosol. 3haACP c→but2eACP c+h2o c (EC 4.2.1.58), encoded by WP_002885470.
- nadp c Nicotinamide adenine dinucleotide phosphate + ser L c L-Serine <-> h c H+ + nadph c Nicotinamide adenine dinucleotide phosphate - reduced + 2amsa c 2-Aminomalonate semialdehyde in the cytosol. nadp c+ser L c⇌2amsa c+h c+nadph c (EC 1.1.1.276), encoded by WP_014621399.
- nadp c Nicotinamide adenine dinucleotide phosphate + ser D c D-Serine <-> h c H+ + nadph c Nicotinamide adenine dinucleotide phosphate - reduced + 2amsa c 2-Aminomalonate semialdehyde in the cytosol. nadp c+ser D c⇌2amsa c+h c+nadph c, encoded by WP_014621399.
- 2 h c H+ + nadph c Nicotinamide adenine dinucleotide phosphate - reduced + malACP c Malonyl-[acyl-carrier protein] + myrsACP c Myristoyl-ACP (n-C14:0ACP) -> co2 c CO2 CO2 + 3hpalmACP c R-3-hydroxypalmitoyl-[acyl-carrier protein] + ACP c Acyl carrier protein + nadp c Nicotinamide adenine dinucleotide phosphate in the cytosol. 2.0h c+malACP c+myrsACP c+nadph c→3hpalmACP c+ACP c+co2 c+nadp c, encoded by WP_011680780 and WP_002949780 and WP_002885470.
- 3hpalmACP c R-3-hydroxypalmitoyl-[acyl-carrier protein] -> h2o c H2O H2O + tpalm2eACP c Trans-Hexadec-2-enoyl-[acyl-carrier protein] in the cytosol. 3hpalmACP c→h2o c+tpalm2eACP c (EC 2.3.1.86, 2.3.1.85, 4.2.1.59, 4.2.1.61), encoded by WP_002885470.
- h c H+ + nadph c Nicotinamide adenine dinucleotide phosphate - reduced + 3opalmACP c 3-Oxohexadecanoyl-[acyl-carrier protein] <-> 3hpalmACP c R-3-hydroxypalmitoyl-[acyl-carrier protein] + nadp c Nicotinamide adenine dinucleotide phosphate in the cytosol. 3opalmACP c+h c+nadph c⇌3hpalmACP c+nadp c (EC 1.1.1.100, 2.3.1.86, 2.3.1.85), encoded by WP_014621399 or WP_002949780.
- h c H+ + nadph c Nicotinamide adenine dinucleotide phosphate - reduced + 3oddecACP c 3-Oxododecanoyl-[acyl-carrier protein] <-> nadp c Nicotinamide adenine dinucleotide phosphate + 3hddecACP c (R)-3-Hydroxydodecanoyl-[acyl-carrier protein] in the cytosol. 3oddecACP c+h c+nadph c⇌3hddecACP c+nadp c (EC 1.1.1.100, 2.3.1.86, 2.3.1.85), encoded by WP_014621399 or WP_002949780.
- 3hddecACP c (R)-3-Hydroxydodecanoyl-[acyl-carrier protein] -> tddec2eACP c Trans-Dodec-2-enoyl-[acyl-carrier protein] + h2o c H2O H2O in the cytosol. 3hddecACP c→h2o c+tddec2eACP c (EC 2.3.1.86, 2.3.1.85, 4.2.1.59, 4.2.1.58, 4.2.1.60, 4.2.1.61), encoded by WP_002885470.
- nadp c Nicotinamide adenine dinucleotide phosphate + dtdp6dm c DTDP 6 deoxy L mannose <-> dtdp4d6dm c DTDP-4-dehydro-6-deoxy-L-mannose + h c H+ + nadph c Nicotinamide adenine dinucleotide phosphate - reduced in the cytosol. nadp c+dtdp6dm c⇌dtdp4d6dm c+h c+nadph c, encoded by WP_014621820.
- dtdp4d6dm c DTDP-4-dehydro-6-deoxy-L-mannose + h c H+ + nadph c Nicotinamide adenine dinucleotide phosphate - reduced -> nadp c Nicotinamide adenine dinucleotide phosphate + dtdprmn c DTDP-L-rhamnose in the cytosol. dtdp4d6dm c+h c+nadph c→dtdprmn c+nadp c (EC 1.1.1.133), encoded by WP_014621820.
- 2 h c H+ + nadph c Nicotinamide adenine dinucleotide phosphate - reduced + 1p3h5c c L 1 Pyrroline 3 hydroxy 5 carboxylate C5H6NO3 <-> 4hpro LT c Trans 4 Hydroxy L proline C5H9NO3 + nadp c Nicotinamide adenine dinucleotide phosphate in the cytosol. 2.0h c+nadph c+1p3h5c c⇌nadp c+4hpro LT c (EC 1.5.1.2, 1.5.1.12), encoded by WP_011226616.
- h c H+ + nadph c Nicotinamide adenine dinucleotide phosphate - reduced + 3omrsACP c 3-Oxotetradecanoyl-[acyl-carrier protein] <-> nadp c Nicotinamide adenine dinucleotide phosphate + 3hmrsACP c (R)-3-Hydroxytetradecanoyl-[acyl-carrier protein] in the cytosol. 3omrsACP c+h c+nadph c⇌3hmrsACP c+nadp c (EC 1.1.1.100, 2.3.1.86, 2.3.1.85), encoded by WP_014621399 or WP_002949780.
- 3hmrsACP c (R)-3-Hydroxytetradecanoyl-[acyl-carrier protein] -> h2o c H2O H2O + tmrs2eACP c Trans-Tetradec-2-enoyl-[acyl-carrier protein] in the cytosol. 3hmrsACP c→h2o c+tmrs2eACP c (EC 2.3.1.86, 2.3.1.85, 4.2.1.59, 4.2.1.61), encoded by WP_002885470.
- 3dhsk c 3-Dehydroshikimate + h c H+ + nadph c Nicotinamide adenine dinucleotide phosphate - reduced <-> nadp c Nicotinamide adenine dinucleotide phosphate + skm c Shikimate in the cytosol. 3dhsk c+h c+nadph c⇌nadp c+skm c (EC 1.1.1.282, 1.1.1.25), encoded by WP_014621366.
- h c H+ + nadph c Nicotinamide adenine dinucleotide phosphate - reduced + dhf c 7,8-Dihydrofolate <-> nadp c Nicotinamide adenine dinucleotide phosphate + thf c 5,6,7,8-Tetrahydrofolate in the cytosol. dhf c+h c+nadph c⇌nadp c+thf c (EC 1.5.1.3), encoded by WP_014621336.
- sucsal c Succinic semialdehyde + nadp c Nicotinamide adenine dinucleotide phosphate + h2o c H2O H2O -> 2 h c H+ + nadph c Nicotinamide adenine dinucleotide phosphate - reduced + succ c Succinate in the cytosol. h2o c+nadp c+sucsal c→2.0h c+nadph c+succ c (EC 1.2.1.79, 1.2.1.16), encoded by WP_002951091.
- 2 h c H+ + nadh c Nicotinamide adenine dinucleotide - reduced + mlthf c 5,10-Methylenetetrahydrofolate -> nad c Nicotinamide adenine dinucleotide + 5mthf c 5-Methyltetrahydrofolate in the cytosol. 2.0h c+mlthf c+nadh c→5mthf c+nad c (EC 1.5.1.20), encoded by WP_014621437.
- hcys L c L-Homocysteine + 5mthf c 5-Methyltetrahydrofolate -> h c H+ + met L c L-Methionine + thf c 5,6,7,8-Tetrahydrofolate in the cytosol. 5mthf c+hcys L c→h c+met L c+thf c (EC 2.1.1.13), encoded by WP_014621436.
- h c H+ + nadph c Nicotinamide adenine dinucleotide phosphate - reduced + 3oxddacp c 3 Oxododecanoyl acyl carrier protein -> nadp c Nicotinamide adenine dinucleotide phosphate + 3hddacp c 3 Hydroxydodecanoyl acyl carrier protein in the cytosol. h c+nadph c+3oxddacp c→nadp c+3hddacp c, encoded by WP_002949780.
- 3hddacp c 3 Hydroxydodecanoyl acyl carrier protein -> 2tddacp c Trans Dodec 2 enoyl acyl carrier protein + h2o c H2O H2O in the cytosol. 3hddacp c→h2o c+2tddacp c, encoded by WP_002885470.
- pi c Phosphate + nadp c Nicotinamide adenine dinucleotide phosphate + acg5sa c N-Acetyl-L-glutamate 5-semialdehyde <-> acg5p c N-Acetyl-L-glutamyl 5-phosphate + h c H+ + nadph c Nicotinamide adenine dinucleotide phosphate - reduced in the cytosol. acg5sa c+nadp c+pi c⇌acg5p c+h c+nadph c (EC 1.2.1.38), encoded by WP_014621228.
- h c H+ + nadph c Nicotinamide adenine dinucleotide phosphate - reduced + 2dhp c 2-Dehydropantoate -> nadp c Nicotinamide adenine dinucleotide phosphate + pant R c (R)-Pantoate in the cytosol. 2dhp c+h c+nadph c→nadp c+pant R c (EC 1.1.1.169), encoded by WP_014621038.
- h c H+ + nadph c Nicotinamide adenine dinucleotide phosphate - reduced + 3odecACP c 3-Oxodecanoyl-[acyl-carrier protein] <-> nadp c Nicotinamide adenine dinucleotide phosphate + 3hdecACP c (R)-3-Hydroxydecanoyl-[acyl-carrier protein] in the cytosol. 3odecACP c+h c+nadph c⇌3hdecACP c+nadp c (EC 1.1.1.100, 2.3.1.86, 2.3.1.85), encoded by WP_014621399 or WP_002949780.
- 3hdecACP c (R)-3-Hydroxydecanoyl-[acyl-carrier protein] -> tdec2eACP c Trans-Dec-2-enoyl-[acyl-carrier protein] + h2o c H2O H2O in the cytosol. 3hdecACP c→h2o c+tdec2eACP c (EC 2.3.1.86, 2.3.1.85, 4.2.1.59, 4.2.1.58, 4.2.1.60, 4.2.1.61), encoded by WP_002885470.
- 3ohexACP c 3-Oxohexanoyl-[acyl-carrier protein] + h c H+ + nadph c Nicotinamide adenine dinucleotide phosphate - reduced <-> nadp c Nicotinamide adenine dinucleotide phosphate + 3hhexACP c (R)-3-Hydroxyhexanoyl-[acyl-carrier protein] in the cytosol. 3ohexACP c+h c+nadph c⇌3hhexACP c+nadp c (EC 1.1.1.100, 2.3.1.86, 2.3.1.85), encoded by WP_014621399 or WP_002949780.
- 3hhexACP c (R)-3-Hydroxyhexanoyl-[acyl-carrier protein] -> h2o c H2O H2O + thex2eACP c Trans-Hex-2-enoyl-[acyl-carrier protein] in the cytosol. 3hhexACP c→h2o c+thex2eACP c (EC 2.3.1.86, 2.3.1.85, 4.2.1.59, 4.2.1.58), encoded by WP_002885470.
- h c H+ + 23dhb c 2,3-Dihydroxybenzoate + atp c ATP C10H12N5O13P3 -> 23dhba c (2,3-Dihydroxybenzoyl)adenylate + ppi c Diphosphate in the cytosol. 23dhb c+atp c+h c→23dhba c+ppi c (EC 2.7.7.58), encoded by WP_011681022.
- orot5p c Orotidine 5'-phosphate + ppi c Diphosphate <-> prpp c 5-Phospho-alpha-D-ribose 1-diphosphate + orot c Orotate C5H3N2O4 in the cytosol. orot5p c+ppi c⇌orot c+prpp c (EC 2.4.2.10), encoded by WP_011681117.
- anth c Anthranilate + prpp c 5-Phospho-alpha-D-ribose 1-diphosphate -> pran c N-(5-Phospho-D-ribosyl)anthranilate + ppi c Diphosphate in the cytosol. anth c+prpp c→ppi c+pran c (EC 2.4.2.18), encoded by WP_014621885 or WP_014621887.
- utp c UTP C9H11N2O15P3 + h c H+ + gal1p c Alpha-D-Galactose 1-phosphate <-> ppi c Diphosphate + udpgal c UDPgalactose in the cytosol. gal1p c+h c+utp c⇌ppi c+udpgal c (EC 2.7.7.10, 2.7.7.64), encoded by WP_014621782.
- amp c AMP C10H12N5O7P + pppi c Inorganic triphosphate <-> adp c ADP C10H12N5O10P2 + ppi c Diphosphate in the cytosol. amp c+pppi c⇌adp c+ppi c (EC 2.7.4.3), encoded by WP_002952136.
- utp c UTP C9H11N2O15P3 + h c H+ + g1p c D-Glucose 1-phosphate <-> ppi c Diphosphate + udpg c UDPglucose in the cytosol. g1p c+h c+utp c⇌ppi c+udpg c (EC 2.7.7.64, 2.7.7.9), encoded by WP_014621993.
- nmn c NMN C11H14N2O8P + h c H+ + atp c ATP C10H12N5O13P3 <-> nad c Nicotinamide adenine dinucleotide + ppi c Diphosphate in the cytosol. atp c+h c+nmn c⇌nad c+ppi c (EC 2.7.7.18, 2.7.7.1), encoded by WP_002951698.
- nad c Nicotinamide adenine dinucleotide + dhor S c (S)-Dihydroorotate -> h c H+ + nadh c Nicotinamide adenine dinucleotide - reduced + orot c Orotate C5H3N2O4 in the cytosol. dhor S c+nad c⇌h c+nadh c+orot c, encoded by WP_014608411 and WP_014621544 and WP_002952956. Closed in the default model.
- h c H+ + malACP c Malonyl-[acyl-carrier protein] -> co2 c CO2 CO2 + acACP c Acetyl-ACP in the cytosol. h c+malACP c→acACP c+co2 c (EC 4.1.1.87), encoded by WP_011680782.
- h c H+ + malACP c Malonyl-[acyl-carrier protein] + cddec5eACP c Cis-dodec-5-enoyl-[acyl-carrier protein] (n-C12:1) -> co2 c CO2 CO2 + ACP c Acyl carrier protein + 3ocmrs7eACP c 3-oxo-cis-myristol-7-eoyl-[acyl-carrier protein] in the cytosol. cddec5eACP c+h c+malACP c→3ocmrs7eACP c+ACP c+co2 c (EC 2.3.1.41), encoded by WP_011680782.
- h c H+ + nadph c Nicotinamide adenine dinucleotide phosphate - reduced + 3ocmrs7eACP c 3-oxo-cis-myristol-7-eoyl-[acyl-carrier protein] -> 3hcmrs7eACP c (R)-3-hydroxy-cis-myristol-7-eoyl-[acyl-carrier protein] + nadp c Nicotinamide adenine dinucleotide phosphate in the cytosol. 3ocmrs7eACP c+h c+nadph c→3hcmrs7eACP c+nadp c (EC 1.1.1.100), encoded by WP_014621399 or WP_002949780.
- 3hcmrs7eACP c (R)-3-hydroxy-cis-myristol-7-eoyl-[acyl-carrier protein] -> t3c7mrseACP c Trans-3-cis-7-myristoleoyl-[acyl-carrier protein] + h2o c H2O H2O in the cytosol. 3hcmrs7eACP c→h2o c+t3c7mrseACP c (EC 4.2.1.61), encoded by WP_002885470.
- nad c Nicotinamide adenine dinucleotide + lac L c L-Lactate <-> h c H+ + nadh c Nicotinamide adenine dinucleotide - reduced + pyr c Pyruvate in the cytosol. lac L c+nad c⇌h c+nadh c+pyr c (EC 1.1.1.27), encoded by WP_014621369 or WP_014621732.
- 2 h c H+ + 2 o2s c Superoxide anion -> h2o2 c Hydrogen peroxide + o2 c O2 O2 in the cytosol. 2.0h c+2.0o2s c⇌h2o2 c+o2 c (EC 1.15.1.1), encoded by WP_011680996. Closed in the default model.
- h2o2 c Hydrogen peroxide + h c H+ + nadh c Nicotinamide adenine dinucleotide - reduced -> nad c Nicotinamide adenine dinucleotide + 2 h2o c H2O H2O in the cytosol. h c+h2o2 c+nadh c→2.0h2o c+nad c (EC 1.11.1.1), encoded by WP_011681305.
- 3c2hmp c 3-Carboxy-2-hydroxy-4-methylpentanoate + nad c Nicotinamide adenine dinucleotide -> h c H+ + nadh c Nicotinamide adenine dinucleotide - reduced + 3c4mop c 3-Carboxy-4-methyl-2-oxopentanoate in the cytosol. 3c2hmp c+nad c→3c4mop c+h c+nadh c (EC 1.1.1.85), encoded by WP_014621727 or WP_011681247.
- h c H+ + nadph c Nicotinamide adenine dinucleotide phosphate - reduced + ogmeACP c 3-Oxo-glutaryl-[acyl-carrier protein] methyl ester -> nadp c Nicotinamide adenine dinucleotide phosphate + hgmeACP c 3-Hydroxyglutaryl-[acyl-carrier protein] methyl ester in the cytosol. h c+nadph c+ogmeACP c→hgmeACP c+nadp c, encoded by WP_014621399 or WP_002949780.
- hgmeACP c 3-Hydroxyglutaryl-[acyl-carrier protein] methyl ester -> egmeACP c Enoylglutaryl-[acyl-carrier protein] methyl ester + h2o c H2O H2O in the cytosol. hgmeACP c→egmeACP c+h2o c (EC 4.2.1.59), encoded by WP_002885470.
- ocACP c Octanoyl-ACP (n-C8:0ACP) + h c H+ + malACP c Malonyl-[acyl-carrier protein] -> co2 c CO2 CO2 + ACP c Acyl carrier protein + 3odecACP c 3-Oxodecanoyl-[acyl-carrier protein] in the cytosol. h c+malACP c+ocACP c→3odecACP c+ACP c+co2 c (EC 2.3.1.86), encoded by WP_011680782.
- h c H+ + oxalcoa c Oxalyl-CoA -> co2 c CO2 CO2 + forcoa c Formyl-CoA(4-) in the cytosol. h c+oxalcoa c→co2 c+forcoa c (EC 4.1.1.8), encoded by WP_014622011 or WP_002950643.
- 2 h c H+ + nadph c Nicotinamide adenine dinucleotide phosphate - reduced + malACP c Malonyl-[acyl-carrier protein] + ocdcaACP c Octadecanoyl-ACP (n-C18:0ACP) -> co2 c CO2 CO2 + ACP c Acyl carrier protein + nadp c Nicotinamide adenine dinucleotide phosphate + aracheACP c Cis-eicosa-11-enoyl-[acyl-carrier protein] (n-C20:1) + h2o c H2O H2O in the cytosol. 2.0h c+malACP c+nadph c+ocdcaACP c→ACP c+co2 c+h2o c+nadp c+aracheACP c, encoded by WP_011680780 and WP_002949780 and WP_002885470.
- h c H+ + adn c Adenosine + h2o c H2O H2O -> ins c Inosine + nh4 c Ammonium in the cytosol. adn c+h c+h2o c→ins c+nh4 c (EC 3.5.4.4), encoded by WP_011225786 or WP_014608735.
- pi c Phosphate + ins c Inosine <-> r1p c Alpha-D-Ribose 1-phosphate + hxan c Hypoxanthine in the cytosol. ins c+pi c⇌hxan c+r1p c (EC 2.4.2.1, 2.4.2.15), encoded by WP_014621642 or WP_011681179.
- prpp c 5-Phospho-alpha-D-ribose 1-diphosphate + hxan c Hypoxanthine -> imp c IMP C10H11N4O8P + ppi c Diphosphate in the cytosol. hxan c+prpp c→imp c+ppi c (EC 2.4.2.8), encoded by WP_002948598.
- imp c IMP C10H11N4O8P + h2o c H2O H2O <-> fprica c 5-Formamido-1-(5-phospho-D-ribosyl)imidazole-4-carboxamide in the cytosol. h2o c+imp c⇌fprica c (EC 3.5.4.10, 2.1.2.3), encoded by WP_011680593.
- aicar c 5-Amino-1-(5-Phospho-D-ribosyl)imidazole-4-carboxamide + 10fthf c 10-Formyltetrahydrofolate <-> thf c 5,6,7,8-Tetrahydrofolate + fprica c 5-Formamido-1-(5-phospho-D-ribosyl)imidazole-4-carboxamide in the cytosol. 10fthf c+aicar c⇌fprica c+thf c (EC 2.1.2.3), encoded by WP_011680593.
- glu L c L-Glutamate + thf c 5,6,7,8-Tetrahydrofolate + atp c ATP C10H12N5O13P3 <-> pi c Phosphate + adp c ADP C10H12N5O10P2 + h c H+ + thfglu c Tetrahydrofolyl Glu 2 C24H27N8O9 in the cytosol. atp c+glu L c+thf c⇌adp c+h c+pi c+thfglu c (EC 6.3.2.17), encoded by WP_014621855 or WP_014608016.
- h c H+ + malACP c Malonyl-[acyl-carrier protein] + gmeACP c Glutaryl-[acyl-carrier protein] methyl ester -> co2 c CO2 CO2 + ACP c Acyl carrier protein + opmeACP c 3-Oxo-pimeloyl-[acyl-carrier protein] methyl ester in the cytosol. gmeACP c+h c+malACP c→ACP c+co2 c+opmeACP c, encoded by WP_011680782.
- h c H+ + nadph c Nicotinamide adenine dinucleotide phosphate - reduced + opmeACP c 3-Oxo-pimeloyl-[acyl-carrier protein] methyl ester -> nadp c Nicotinamide adenine dinucleotide phosphate + hpmeACP c 3-Hydroxypimeloyl-[acyl-carrier protein] methyl ester in the cytosol. h c+nadph c+opmeACP c→hpmeACP c+nadp c, encoded by WP_014621399 or WP_002949780.
- hpmeACP c 3-Hydroxypimeloyl-[acyl-carrier protein] methyl ester -> h2o c H2O H2O + epmeACP c Enoylpimeloyl-[acyl-carrier protein] methyl ester in the cytosol. hpmeACP c→epmeACP c+h2o c (EC 4.2.1.59), encoded by WP_002885470.
- h c H+ + nadh c Nicotinamide adenine dinucleotide - reduced + glyald c D-Glyceraldehyde <-> glyc c Glycerol + nad c Nicotinamide adenine dinucleotide in the cytosol. glyald c+h c+nadh c⇌glyc c+nad c (EC 1.1.1.72, 1.1.1.21), encoded by WP_011681096.
- 0.02 pg LLA c Phospatidylglycerol Lactis specific <-> glyc c Glycerol + 0.01 clpn LLA c Cardiolipin lactis specific in the cytosol. 0.02pg LLA c⇌glyc c+0.01clpn LLA c, encoded by WP_197535125.
- imp c IMP C10H11N4O8P + nad c Nicotinamide adenine dinucleotide + h2o c H2O H2O -> h c H+ + nadh c Nicotinamide adenine dinucleotide - reduced + xmp c Xanthosine 5'-phosphate in the cytosol. h2o c+imp c+nad c→h c+nadh c+xmp c (EC 1.1.1.205), encoded by WP_011227627.
- 3 h c H+ + 2 nadph c Nicotinamide adenine dinucleotide phosphate - reduced + malACP c Malonyl-[acyl-carrier protein] + palmACP c Palmitoyl-ACP (n-C16:0ACP) -> co2 c CO2 CO2 + ACP c Acyl carrier protein + 2 nadp c Nicotinamide adenine dinucleotide phosphate + ocdcaACP c Octadecanoyl-ACP (n-C18:0ACP) + h2o c H2O H2O in the cytosol. 3.0h c+malACP c+2.0nadph c+palmACP c→ACP c+co2 c+h2o c+2.0nadp c+ocdcaACP c, encoded by WP_011680780 and WP_002949780 and WP_002885470.
- 3 h c H+ + 2 nadph c Nicotinamide adenine dinucleotide phosphate - reduced + malACP c Malonyl-[acyl-carrier protein] + ocdcaACP c Octadecanoyl-ACP (n-C18:0ACP) -> arachACP c Eicosanoyl-ACP (n-C20:0) + co2 c CO2 CO2 + ACP c Acyl carrier protein + 2 nadp c Nicotinamide adenine dinucleotide phosphate + h2o c H2O H2O in the cytosol. 3.0h c+malACP c+2.0nadph c+ocdcaACP c→ACP c+co2 c+h2o c+2.0nadp c+arachACP c, encoded by WP_011680780 and WP_002949780 and WP_002885470.
- arachACP c Eicosanoyl-ACP (n-C20:0) + 3 h c H+ + 2 nadph c Nicotinamide adenine dinucleotide phosphate - reduced + malACP c Malonyl-[acyl-carrier protein] -> co2 c CO2 CO2 + ACP c Acyl carrier protein + 2 nadp c Nicotinamide adenine dinucleotide phosphate + h2o c H2O H2O + behenACP c Docosanoyl-ACP (n-C22:0) in the cytosol. 3.0h c+malACP c+2.0nadph c+arachACP c→ACP c+co2 c+h2o c+2.0nadp c+behenACP c, encoded by WP_011680780 and WP_002949780 and WP_002885470.
- 3 h c H+ + 2 nadph c Nicotinamide adenine dinucleotide phosphate - reduced + malACP c Malonyl-[acyl-carrier protein] + behenACP c Docosanoyl-ACP (n-C22:0) -> co2 c CO2 CO2 + ACP c Acyl carrier protein + 2 nadp c Nicotinamide adenine dinucleotide phosphate + h2o c H2O H2O + lgnACP c Tetracosanoyl-ACP (n-C24:0) in the cytosol. 3.0h c+malACP c+2.0nadph c+behenACP c→ACP c+co2 c+h2o c+2.0nadp c+lgnACP c, encoded by WP_011680780 and WP_002949780 and WP_002885470.
- h c H+ + nadph c Nicotinamide adenine dinucleotide phosphate - reduced + uaccg c UDP-N-acetyl-3-O-(1-carboxyvinyl)-D-glucosamine -> uamr c UDP-N-acetylmuramate + nadp c Nicotinamide adenine dinucleotide phosphate in the cytosol. h c+nadph c+uaccg c→nadp c+uamr c (EC 1.3.1.98), encoded by WP_011681479.
- uamr c UDP-N-acetylmuramate + LalaDgluMdap c L-alanine-D-glutamate-meso-2,6-diaminoheptanedioate + atp c ATP C10H12N5O13P3 -> pi c Phosphate + adp c ADP C10H12N5O10P2 + h c H+ + ugmd c UDP-N-acetylmuramoyl-L-alanyl-D-gamma-glutamyl-meso-2,6-diaminopimelate in the cytosol. LalaDgluMdap c+atp c+uamr c→adp c+h c+pi c+ugmd c, encoded by WP_014607936.
- 2cpr5p c 1-(2-Carboxyphenylamino)-1-deoxy-D-ribulose 5-phosphate + h c H+ -> co2 c CO2 CO2 + 3ig3p c C'-(3-Indolyl)-glycerol 3-phosphate + h2o c H2O H2O in the cytosol. 2cpr5p c+h c→3ig3p c+co2 c+h2o c (EC 4.1.1.48), encoded by WP_011681518.